# Chloroalkane and chloroalkene degradation - Leptospira interrogans serovar Lai IPAV
KEGG pathway lie00625
Organism: Leptospira interrogans serovar Lai IPAV (Prokaryotes > Bacteria > Spirochaetota > Leptospira)
Derived from the reference map by orthology, which does not show that the pathway is active here.
Class: Metabolism > Xenobiotics biodegradation and metabolism

Reactions
Chloroacetaldehyde => Chloroacetic acid. Chloroacetaldehyde + NAD+ + H2O <=> Chloroacetic acid + NADH + H+ (R05286, EC 1.2.1.3). Catalysed by aldehyde dehydrogenase (NAD+): putA (LIF_A0712).
Chloroacetic acid => Glycolate. Chloroacetic acid + H2O <=> Glycolate + Hydrochloric acid (R05287, EC 3.8.1.2). Catalysed by 2-haloacid dehalogenase: LIF_A0071, LIF_A1185, LIF_A0443.
trans-3-Chloroallyl aldehyde => trans-3-Chloroacrylic acid. trans-3-Chloroallyl aldehyde + H2O <=> trans-3-Chloroacrylic acid + 2 H+ (R05237, EC 1.2.1.3). Catalysed by aldehyde dehydrogenase (NAD+): putA.
cis-3-Chloroallyl aldehyde => cis-3-Chloroacrylic acid. cis-3-Chloroallyl aldehyde + H2O <=> cis-3-Chloroacrylic acid + 2 H+ (R05238, EC 1.2.1.3). Catalysed by aldehyde dehydrogenase (NAD+): putA.

Compounds on the reference map, across all species
CO2; Acetyl-CoA; Glyoxylate; Formate; Formaldehyde; Acetaldehyde; Glycolate; Oxalate; 3-Oxopropanoate; CO; Ethylene glycol; Acetylene; Dichloromethane; Ethylene; Ethylene oxide; trans-1,3-Dichloropropene; cis-1,3-Dichloropropene; trans-3-Chloro-2-propene-1-ol; cis-3-Chloro-2-propene-1-ol; trans-3-Chloroallyl aldehyde; trans-3-Chloroacrylic acid; cis-3-Chloroacrylic acid; 1,2-Dichloroethane; 2-Chloroethanol; Chloroacetaldehyde; Chloroacetic acid; Tetrachloroethene; Trichloroethene; trans-1,2-Dichloroethene; cis-1,2-Dichloroethene; Vinyl chloride; Trichloroethanol; TCE epoxide; Dichloroacetate; Trichloroacetate; Chloral; cis-3-Chloroallyl aldehyde; 1,1,1-Trichloroethane; 1,1-Dichloroethane; Chloroethane; Chloroethylene oxide; 2-Hydroxyethyl-CoM; 2-Chloro-2-hydroxyethyl-CoM

Related pathways
Pyruvate metabolism; Glyoxylate and dicarboxylate metabolism; Methane metabolism
